Murein Biosynthesis in an organism or community that the file does not name
Subsystem of GCF_051064475.1 (pascalaldo/bigg_models_data), a genome-scale metabolic model of an organism or community that the file does not name. It holds 12 reactions and 6 genes.
The model file names no subsystems; reactions are grouped by the subsystem or pathway that their identifiers have in BiGG, VMH, KEGG or MetaCyc, so a group may be only a fragment of its pathway.

- N-Acetyl-D-mannosamine + H2O + Phosphoenolpyruvate <=> N-Acetylneuraminate + Phosphate in the cytosol. N-Acetylneuraminate pyruvate-lyase (EC 2.5.1.56), no gene assigned. Rhea 19273, 19274; KEGG R01804; MetaNetX MNXR95297.
- H2O + Two linked disacharide pentapeptide and tripeptide murein units (uncrosslinked, middle of chain) => D-Alanine + Two linked disacharide tetrapeptide and tripeptide murein units (uncrosslinked, middle of chain) in the periplasm. Murein D,D-carboxypeptidase (murein5p3p) (periplasm) (EC 3.4.16.4), encoded by CLOINNGCF_051064475_09155. MetaNetX MNXR143209.
- 2 Undecaprenyl-diphospho-N-acetylmuramoyl-(N-acetylglucosamine)-L-ala-D-glu-meso-2,6-diaminopimeloyl-D-ala-D-ala [cytosol] => 2 H+ [cytosol] + Two linked disacharide pentapeptide murein units (uncrosslinked, middle of chain) [periplasm] + 2 Undecaprenyl diphosphate [cytosol]. Murein polymerizing transglycosylase, encoded by CLOINNGCF_051064475_00985 or CLOINNGCF_051064475_07590 or CLOINNGCF_051064475_13355 or CLOINNGCF_051064475_14540 or CLOINNGCF_051064475_19640 or (CLOINNGCF_051064475_00985 and CLOINNGCF_051064475_14540) or (CLOINNGCF_051064475_07590 and CLOINNGCF_051064475_13355) or (CLOINNGCF_051064475_13355 and CLOINNGCF_051064475_14540). MetaNetX MNXR143249.
- Two linked disacharide pentapeptide murein units (uncrosslinked, middle of chain) => D-Alanine + Two disacharide linked murein units, pentapeptide crosslinked tetrapeptide (A2pm->D-ala) (middle of chain) in the periplasm. Murein crosslinking transpeptidase 1A:(A2pm->D-ala) (periplasm), encoded by CLOINNGCF_051064475_00985 or CLOINNGCF_051064475_13355. MetaNetX MNXR101426.
- H2O + Two disacharide linked murein units, pentapeptide crosslinked tetrapeptide (A2pm->D-ala) (middle of chain) => D-Alanine + Two disacharide linked murein units, tetrapeptide corsslinked tetrapeptide (A2pm->D-ala) (middle of chain) in the periplasm. Murein D,D-carboxypeptidase (murein5px4p) (periplasm) (EC 3.4.16.4), encoded by CLOINNGCF_051064475_09155. MetaNetX MNXR143206.
- Two linked disacharide pentapeptide murein units (uncrosslinked, middle of chain) => D-Alanyl-D-alanine + Two disacharide linked murein units, pentapeptide corsslinked tripeptide (A2pm->A2pm) (middle of chain) in the periplasm. Murein crosslinking transpeptidase 1B:(A2pm->A2pm) (periplasm), encoded by CLOINNGCF_051064475_00985 or CLOINNGCF_051064475_13355. MetaNetX MNXR143204.
- H2O + Two linked disacharide pentapeptide murein units (uncrosslinked, middle of chain) => D-Alanine + Two linked disacharide pentapeptide and tetrapeptide murein units (uncrosslinked, middle of chain) in the periplasm. Murein D,D-carboxypeptidase (murein5p5p) (periplasm) (EC 3.4.16.4), encoded by CLOINNGCF_051064475_09155. MetaNetX MNXR101431.
- H2O + Two linked disacharide pentapeptide and tetrapeptide murein units (uncrosslinked, middle of chain) => D-Alanine + Two linked disacharide tetrapeptide murein units (uncrosslinked, middle of chain) in the periplasm. Murein D,D-carboxypeptidase (murein5p4p) (periplasm) (EC 3.4.16.4), encoded by CLOINNGCF_051064475_09155. MetaNetX MNXR143208.
- H2O + Two linked disacharide tetrapeptide murein units (uncrosslinked, middle of chain) => D-Alanine + Two linked disacharide tetrapeptide and tripeptide murein units (uncrosslinked, middle of chain) in the periplasm. Murein L,D-carboxypeptidase (murein4p4p) (periplasm) (EC 3.4.17.13), no gene assigned. MetaNetX MNXR143238.
- Two linked disacharide pentapeptide murein units (uncrosslinked, middle of chain) [periplasm] + Undecaprenyl-diphospho-N-acetylmuramoyl-(N-acetylglucosamine)-L-ala-D-glu-meso-2,6-diaminopimeloyl-D-ala-D-ala [cytosol] => H+ [cytosol] + Three linked disacharide pentapeptide murein units (uncrosslinked, middle of chain) [periplasm] + Undecaprenyl diphosphate [cytosol]. Murein polymerizing transglycosylase 2 (three linked units), encoded by CLOINNGCF_051064475_00985 or CLOINNGCF_051064475_07590 or CLOINNGCF_051064475_13355 or CLOINNGCF_051064475_14540 or (CLOINNGCF_051064475_00985 and CLOINNGCF_051064475_14540) or (CLOINNGCF_051064475_07590 and CLOINNGCF_051064475_13355) or (CLOINNGCF_051064475_13355 and CLOINNGCF_051064475_14540). MetaNetX MNXR143250.
- Three linked disacharide pentapeptide murein units (uncrosslinked, middle of chain) => 2 D-Alanine + Three disacharide linked murein units (pentapeptide crosslinked tetrapeptide (A2pm->D-ala) tetrapeptide corsslinked tetrapeptide (A2pm->D-ala)) (middle of chain) in the periplasm. Murein crosslinking transpeptidase 1A:(A2pm->D-ala) (periplasm), encoded by CLOINNGCF_051064475_00985 or CLOINNGCF_051064475_13355. MetaNetX MNXR143205.
- H2O + Three disacharide linked murein units (pentapeptide crosslinked tetrapeptide (A2pm->D-ala) tetrapeptide corsslinked tetrapeptide (A2pm->D-ala)) (middle of chain) => D-Alanine + Three disacharide linked murein units (tetrapeptide crosslinked tetrapeptide (A2pm->D-ala) & tetrapeptide corsslinked tetrapeptide (A2pm->D-ala)) (middle of chain) in the periplasm. Murein D,D-carboxypeptidase (murein5px4px4p) (periplasm) (EC 3.4.16.4), encoded by CLOINNGCF_051064475_09155. MetaNetX MNXR143207.

Genes: CLOINNGCF_051064475_00985, CLOINNGCF_051064475_13355, CLOINNGCF_051064475_09155, CLOINNGCF_051064475_07590, CLOINNGCF_051064475_14540, CLOINNGCF_051064475_19640